Cysteine and methionine metabolism - Exiguobacterium sp. Helios
KEGG pathway exh00270
Organism: Exiguobacterium sp. Helios (Prokaryotes > Bacteria > Bacilli > Exiguobacterium)
The steps and any description are KEGG's general ones. This genome's genes are matched to them by orthology.
Only part of this genome's gene assignments is listed here.
Class: Metabolism > Amino acid metabolism

Cysteine and methionine are sulfur-containing amino acids. Cysteine is synthesized from serine through different pathways in different organism groups. In bacteria and plants, cysteine is converted from serine (via acetylserine) by transfer of hydrogen sulfide. In animals, methionine-derived homocysteine is used as sulfur source and its condensation product with serine (cystathionine) is converted to cysteine. Cysteine is metabolized to pyruvate in multiple routes. Methionine is an essential amino acid, which animals cannot synthesize. In bacteria and plants, methionine is synthesized from aspartate. S-Adenosylmethionine (SAM), synthesized from methionine and ATP, is a methyl group donor in many important transfer reactions including DNA methylation for regulation of gene expression. SAM may also be used to regenerate methionine in the methionine salvage pathway.

## Cysteine biosynthesis, serine => cysteine (module M00021, complete in this genome)
1) L-Serine <=> O-Acetyl-L-serine. L-Serine + Acetyl-CoA <=> O-Acetyl-L-serine + CoA (R00586, EC 2.3.1.30). Catalysed by serine O-acetyltransferase: cysE (HNY42_01845).
2) O-Acetyl-L-serine + Hydrogen sulfide => L-Cysteine. O-Acetyl-L-serine + Hydrogen sulfide <=> L-Cysteine + Acetate (R00897, EC 2.5.1.47). Catalysed by cysteine synthase: cysK (HNY42_01695).

## Further reactions
* S-Adenosylmethioninamine => 5'-Methylthioadenosine. S-Adenosylmethioninamine + Putrescine <=> 5'-Methylthioadenosine + Spermidine (R01920, EC 2.5.1.16). Catalysed by spermidine synthase: speE (HNY42_02735).
* 5'-Methylthioadenosine => S-Methyl-5-thio-D-ribose 1-phosphate. 5'-Methylthioadenosine + Orthophosphate <=> Adenine + S-Methyl-5-thio-D-ribose 1-phosphate (R01402, EC 2.4.2.28). Catalysed by purine-nucleoside/S-methyl-5'-thioadenosine phosphorylase / adenosine deaminase: pgeF (HNY42_11580).
* S-Methyl-5-thio-D-ribose 1-phosphate <=> S-Methyl-5-thio-D-ribulose 1-phosphate (R04420, EC 5.3.1.23). Catalysed by methylthioribose-1-phosphate isomerase: mtnA (HNY42_03660).
* 1,2-Dihydroxy-5-(methylthio)pent-1-en-3-one => 4-Methylthio-2-oxobutanoic acid. 1,2-Dihydroxy-5-(methylthio)pent-1-en-3-one + Oxygen <=> 4-Methylthio-2-oxobutanoic acid + Formate (R07364, EC 1.13.11.54). Catalysed by 1,2-dihydroxy-3-keto-5-methylthiopentene dioxygenase: HNY42_03635.
* S-Adenosyl-L-methionine <=> S-Adenosyl-L-homocysteine (R10404, EC 2.1.1.-). Catalysed by putative AdoMet-dependent methyltransferase: HNY42_13480.
* S-Adenosyl-L-methionine => S-Adenosyl-L-homocysteine. S-Adenosyl-L-methionine + DNA cytosine <=> S-Adenosyl-L-homocysteine + 5-Methylcytosine in DNA (R04858, EC 2.1.1.37). Catalysed by DNA (cytosine-5)-methyltransferase 1: dcm (HNY42_15990).
* 1,2-Dihydroxy-5-(methylthio)pent-1-en-3-one => 3-(Methylthio)propanoate. 1,2-Dihydroxy-5-(methylthio)pent-1-en-3-one + Oxygen <=> 3-(Methylthio)propanoate + Formate + CO (R07363, EC 1.13.11.53). Catalysed by 1,2-dihydroxy-3-keto-5-methylthiopentene dioxygenase: HNY42_03635.
* L-Homocysteine => L-Methionine. S-Methyl-L-methionine + L-Homocysteine <=> 2 L-Methionine (R11063, EC 2.1.1.10). Catalysed by homocysteine S-methyltransferase: mmuM (HNY42_00980).
* 3-Sulfino-L-alanine => 3-Sulfinylpyruvate. 3-Sulfino-L-alanine + 2-Oxoglutarate <=> 3-Sulfinylpyruvate + L-Glutamate (R02619, EC 2.6.1.1). Catalysed by aspartate aminotransferase: HNY42_10660.
* Mercaptopyruvate => 3-Mercaptolactate. 3-Mercaptolactate + NAD+ <=> Mercaptopyruvate + NADH + H+ (R03104, EC 1.1.1.27). Catalysed by L-lactate dehydrogenase: HNY42_05920.
* Mercaptopyruvate => Pyruvate. Mercaptopyruvate + Thioredoxin <=> Hydrogen sulfide + Pyruvate + Thioredoxin disulfide (R03105, EC 2.8.1.2). Catalysed by thiosulfate/3-mercaptopyruvate sulfurtransferase: HNY42_04950.
* L-Cysteine <=> Mercaptopyruvate. L-Cysteine + 2-Oxoglutarate <=> Mercaptopyruvate + Glutamate (R00896, EC 2.6.1.1). Catalysed by aspartate aminotransferase: HNY42_10660.
* L-Cysteate <=> 3-Sulfopyruvate. L-Cysteate + 2-Oxoglutarate <=> 3-Sulfopyruvate + L-Glutamate (R02433, EC 2.6.1.1). Catalysed by aspartate aminotransferase: HNY42_10660.
* L-Serine => Dehydroalanine. L-Serine <=> Dehydroalanine + H2O (R00590, EC 4.3.1.17). Catalysed by L-serine dehydratase: sdaAA (HNY42_11360), sdaAB (HNY42_11365).
* O-Phospho-L-serine <=> 3-Phosphonooxypyruvate. O-Phospho-L-serine + 2-Oxoglutarate <=> 3-Phosphonooxypyruvate + L-Glutamate (R04173, EC 2.6.1.52). Catalysed by phosphoserine aminotransferase: serC (HNY42_10230).
* O-Phospho-L-serine => L-Cysteine. O-Phospho-L-serine + Hydrogen sulfide <=> L-Cysteine + Orthophosphate (R07274, EC 2.5.1.47). Catalysed by cysteine synthase: cysK.
* (2R)-3-Sulfolactate <=> 3-Sulfopyruvate. (2R)-3-Sulfolactate + NAD+ <=> 3-Sulfopyruvate + NADH + H+ (R07136, EC 1.1.1.37). Catalysed by malate dehydrogenase: mdh (HNY42_12805).

## Modules complete in this genome
* Cysteine biosynthesis, serine => cysteine (M00021)
* Methionine salvage pathway (M00034)
